Lactobacillus paracollinoides DSM 15502 = JCM 11969 (Tjmoutinho/Lactobacillus): Pantothenate and CoA biosynthesis
Organism: Secundilactobacillus paracollinoides DSM 15502 = JCM 11969
12 reactions and 11 genes.
The model file names no subsystems; reactions are grouped by the subsystem or pathway that their identifiers have in BiGG, VMH, KEGG or MetaCyc, so a group may be only a fragment of its pathway.

reaction | equation | compartment | EC | gene rule | PMID
CoA:apo-[acyl-carrier-protein] pantetheinephosphotransferase | CoA + apo-ACP <=> Adenosine 3-5-bisphosphate + ACP | cytosol | 2.7.8.-, 2.7.8.7 | 1423785_._4_._peg_._1784 | -
ATP:pantothenate 4'-phosphotransferase | ATP + PAN <=> ADP + H+ + 4-phosphopantothenate | cytosol | 2.7.1.33 | 1423785_._4_._peg_._1286 or 1423785_._4_._peg_._1286 | -
(R)-4'-Phosphopantothenate:L-cysteine ligase | CTP + L-Cysteine + 4-phosphopantothenate => PPi + CMP + 2 H+ + (R)-4'-Phosphopantothenoyl-L-cysteine | cytosol | 6.3.2.5 | 1423785_._4_._peg_._2163 | -
ATP:pantothenate 4'-phosphotransferase | ATP + N-Pantothenoylcysteine <=> ADP + H+ + (R)-4'-Phosphopantothenoyl-L-cysteine | cytosol | 2.7.1.33 | 1423785_._4_._peg_._1286 | -
N-[(R)-4'-Phosphopantothenoyl]-L-cysteine carboxy-lyase | H+ + (R)-4'-Phosphopantothenoyl-L-cysteine => CO2 + Phosphopantetheine | cytosol | 4.1.1.36 | 1423785_._4_._peg_._2163 and 1423785_._4_._peg_._2163 | -
ATP:pantetheine-4'-phosphate adenylyltransferase | ATP + Phosphopantetheine <=> PPi + Dephospho-CoA | cytosol | 2.7.7.3 | 1423785_._4_._peg_._2756 | -
ATP:pantothenate 4'-phosphotransferase | ATP + Pantetheine <=> ADP + H+ + Phosphopantetheine | cytosol | 2.7.1.33, 2.7.1.34 | 1423785_._4_._peg_._1286 | -
(R)-4'-Phosphopantothenate:L-cysteine ligase | ATP + L-Cysteine + 4-phosphopantothenate => PPi + AMP + 2 H+ + (R)-4'-Phosphopantothenoyl-L-cysteine | cytosol | 6.3.2.5, 6.3.2.51 | 1423785_._4_._peg_._2163 | -
(R)-Pantoate:NADP+ 2-oxidoreductase | NADP + Pantoate <=> NADPH + H+ + 2-Dehydropantoate | cytosol | 1.1.1.169 | (1423785_._4_._peg_._1015 or 1423785_._4_._peg_._264 or 1423785_._4_._peg_._415 or 1423785_._4_._peg_._443) or (1423785_._4_._peg_._1015 or 1423785_._4_._peg_._264 or 1423785_._4_._peg_._415 or 1423785_._4_._peg_._443) | -
5,10-Methylenetetrahydrofolate:3-methyl-2-oxobutanoate hydroxymethyltransferase | H2O + 3-Methyl-2-oxobutanoate + 5-10-Methylenetetrahydrofolate <=> Tetrahydrofolate + 2-Dehydropantoate | cytosol | 2.1.2.11 | 1423785_._4_._peg_._2025 | -
2,3-Dihydroxy-3-methylbutanoate:NADP+ oxidoreductase (isomerizing) | NADPH + H+ + ALCTT => NADP + 2,3-Dihydroxy-isovalerate | cytosol | 1.1.1.86 | - | -
2,3-Dihydroxy-3-methylbutanoate hydro-lyase | 2,3-Dihydroxy-isovalerate => H2O + 3-Methyl-2-oxobutanoate | cytosol | 4.2.1.9 | 1423785_._4_._peg_._1467 or 1423785_._4_._peg_._240 | -

Genes: 1423785_._4_._peg_._2163, 1423785_._4_._peg_._1467, 1423785_._4_._peg_._240, 1423785_._4_._peg_._2756, 1423785_._4_._peg_._1784, 1423785_._4_._peg_._1286, 1423785_._4_._peg_._1015, 1423785_._4_._peg_._264, 1423785_._4_._peg_._415, 1423785_._4_._peg_._443, 1423785_._4_._peg_._2025